Butanoate metabolism in Salmonella enterica subsp enterica serovar Montevideo str 609460
Subsystem of AGORA2 Salmonella enterica subsp enterica serovar Montevideo str 609460, a genome-scale metabolic model of Salmonella enterica subsp enterica serovar Montevideo str 609460, version 2.01. It holds 9 reactions and 11 genes.

1. (S)-3-Hydroxybutanoyl-coa[c] 3-epimerase, EC 5.1.2.3
   (S)-3-hydroxybutanoyl-CoA(4-) <=> (R)-3-hydroxybutanoyl-CoA(4-)  (cytosol)
   Genes: (SEEM460_RS26740 or SEEM460_RS30740) or (SEEM460_RS26740 or SEEM460_RS30740)

2. (R)-3-Hydroxybutanoate:NAD+ oxidoreductase, EC 1.1.1.30
   (R)-3-hydroxybutyrate + NAD+ <=> Acetoacetate + H+ + NADH  (cytosol)
   Genes: SEEM460_RS37225

3. Glutaconyl-1-CoA carboxy-lyase
   Glutaconoyl-CoA <=> crotonoyl-CoA(4-) + CO2  (cytosol)
   Genes: WP_001180875.1

4. acyl-CoA dehydrogenase (butanoyl-CoA), EC 1.3.8.1
   crotonoyl-CoA(4-) + H+ + NADH <=> Butanoyl-CoA + NAD+  (cytosol)
   Genes: SEEM460_RS32145

5. glutaryl-CoA dehydrogenase, EC 1.3.8.6
   FAD + glutaryl-CoA(5-) + H+ => crotonoyl-CoA(4-) + CO2 + FADH2  (cytosol)

6. Hydroxymethylglutaryl-CoA lyase, EC 4.1.3.4
   Hydroxymethylglutaryl-CoA => Acetoacetate + Acetyl-CoA  (cytosol)
   Genes: SEEM460_RS36155

7. acetyl-CoA: 4-hydroxybutanoate CoA transferase, EC 2.8.3.-
   4-Hydroxybutanoate + Acetyl-CoA <=> 4-Hydroxybutyryl-CoA + Acetate  (cytosol)
   Genes: SEEM460_RS36165

8. succinate-semialdehyde dehydrogenase (NAD), reversible, EC 1.2.1.16, 1.2.1.24
   H2O + NAD+ + Succinic semialdehyde <=> 2 H+ + NADH + Succinate  (cytosol)
   Genes: (SEEM460_RS40160 or SEEM460_RS26020) or WP_000450728.1

9. succinate-semialdehyde dehydrogenase (NADP), reversible, EC 1.2.1.16
   H2O + NADP+ + Succinic semialdehyde <=> 2 H+ + NADPH + Succinate  (cytosol)
   Genes: SEEM460_RS33200